De Novo Triacylglycerol Biosynthesis TG(20:5(5Z,8Z,11Z,14Z,17Z)/20:5(5Z,8Z,11Z,14Z,17Z)/22:5(4Z,7Z,10Z,13Z,16Z)) (SMP0076936, PW077952)

Organism: Bos taurus
Category: Metabolic

Summary
A triglyceride (TG, triacylglycerol, TAG, or triacylglyceride) is an ester derived from glycerol and three fatty acids. Triglycerides are the main constituents of body fat in humans and other animals, as well as vegetable fat. They are also present in the blood to enable the bidirectional transference of adipose fat and blood glucose from the liver, and are a major component of human skin oils (Wikipedia). De novo biosynthesis of triglycerides is also known as the phosphatidic acid pathway, and it is mainly associated with the liver and adipose tissue. All membrane-localized enzymes are coloured dark green in the image. First, dihydroxyacetone phosphate (or glycerone phosphate) from glycolysis is used by the cytosolic enzyme glycerol-3-phosphate dehydrogenase [NAD(+)] to synthesize sn-glycerol 3-phosphate. Second, the mitochondrial outer membrane enzyme glycerol-3-phosphate acyltransferase esterifies an acyl-group to the sn-1 position of sn-glycerol 3-phosphate to form 1-acyl-sn-glycerol 3-phosphate (lysophosphatidic acid or LPA). The next three steps are localized to the endoplasmic reticulum membrane. The enzyme 1-acyl-sn-glycerol-3-phosphate acyltransferase converts LPA into phosphatidic acid (1,2-diacyl-sn-glycerol 3-phosphate) by esterifying an acyl-group to the sn-2 position of the glycerol backbone. Next, magnesium-dependent phosphatidate phosphatase catalyzes the conversion of phosphatidic acid into diacylglycerol. Last, the enzyme diacylglycerol O-acyltransferase synthesizes triacylglycerol from diacylglycerol and a fatty acyl-CoA.

Reactions
1. NADH + Dihydroxyacetone phosphate + Hydrogen Ion => NAD + Glycerol 3-phosphate; catalysed by Glycerol-3-phosphate dehydrogenase [NAD(+)], cytoplasmic (GPD1)
2. Eicosapentaenoyl-CoA + Glycerol 3-phosphate => Coenzyme A + LPA(20:5(5Z,8Z,11Z,14Z,17Z)/0:0); catalysed by Dihydroxyacetone phosphate acyltransferase (GNPAT)
3. Transport: LPA(20:5(5Z,8Z,11Z,14Z,17Z)/0:0) [Mitochondrial Outer Membrane] => LPA(20:5(5Z,8Z,11Z,14Z,17Z)/0:0) [Endoplasmic Reticulum Membrane]
4. Eicosapentaenoyl-CoA + LPA(20:5(5Z,8Z,11Z,14Z,17Z)/0:0) => Coenzyme A + PA(20:5(5Z,8Z,11Z,14Z,17Z)/20:5(5Z,8Z,11Z,14Z,17Z)); catalysed by 1-acyl-sn-glycerol-3-phosphate acyltransferase alpha (AGPAT1)
5. Water + PA(20:5(5Z,8Z,11Z,14Z,17Z)/20:5(5Z,8Z,11Z,14Z,17Z)) => DG(20:5(5Z,8Z,11Z,14Z,17Z)/20:5(5Z,8Z,11Z,14Z,17Z)/0:0) + Phosphate; catalysed by Lipin 1 (LPIN1)
6. Osbondoyl-CoA + DG(20:5(5Z,8Z,11Z,14Z,17Z)/20:5(5Z,8Z,11Z,14Z,17Z)/0:0) => Coenzyme A + TG(20:5(5Z,8Z,11Z,14Z,17Z)/20:5(5Z,8Z,11Z,14Z,17Z)/22:5(4Z,7Z,10Z,13Z,16Z)); catalysed by Diacylglycerol O-acyltransferase 1 (DGAT1)

Linked pathways
Glycolysis via Dihydroxyacetone phosphate

Proteins
Glycerol-3-phosphate dehydrogenase [NAD(+)], cytoplasmic (GPD1, Q5EA88); Dihydroxyacetone phosphate acyltransferase (GNPAT, A4IF87); Lipin 1 (LPIN1, E1BPE8); Diacylglycerol O-acyltransferase 1 (DGAT1, Q8MK44); 1-acyl-sn-glycerol-3-phosphate acyltransferase alpha (AGPAT1, Q95JH2)

Metabolites
Coenzyme A; DG(20:5(5Z,8Z,11Z,14Z,17Z)/20:5(5Z,8Z,11Z,14Z,17Z)/0:0); Dihydroxyacetone phosphate; Eicosapentaenoyl-CoA; Glycerol 3-phosphate; Hydrogen Ion; LPA(20:5(5Z,8Z,11Z,14Z,17Z)/0:0); NAD; NADH; Osbondoyl-CoA; PA(20:5(5Z,8Z,11Z,14Z,17Z)/20:5(5Z,8Z,11Z,14Z,17Z)); Phosphate; TG(20:5(5Z,8Z,11Z,14Z,17Z)/20:5(5Z,8Z,11Z,14Z,17Z)/22:5(4Z,7Z,10Z,13Z,16Z)); Water